KBase model GCF_000019665.1: Pyruvate metabolism
Organism: Methylacidiphilum infernorum V4
5 reactions and 6 genes.
The model file names no subsystems; reactions are grouped by the subsystem or pathway that their identifiers have in BiGG, VMH, KEGG or MetaCyc, so a group may be only a fragment of its pathway.

1. ATP:pyruvate,water phosphotransferase (rxn00147_c0), EC 2.7.9.2
   H2O + ATP + Pyruvate → Phosphate + AMP + Phosphoenolpyruvate + 3 H+  (cytosol)
   Genes: MINF_RS00085 and MINF_RS07040

2. phosphate:oxaloacetate carboxy-lyase (adding phosphate;phosphoenolpyruvate-forming) (rxn00251_c0), EC 4.1.1.31
   Phosphate + Oxaloacetate + H+ ⇌ H2O + CO2 + Phosphoenolpyruvate  (cytosol)
   Genes: MINF_RS07690

3. Acetyl phosphate phosphohydrolase (rxn00227_c0), EC 3.6.1.7
   H2O + Acetylphosphate → Phosphate + Acetate + H+  (cytosol)
   Genes: MINF_RS07720

4. acetyl-CoA:glyoxylate C-acetyltransferase (thioester-hydrolysing, carboxymethyl-forming) (rxn00330_c0), EC 2.3.3.9, 4.1.3.2
   H2O + Acetyl-CoA + Glyoxalate → CoA + H+ + L-Malate  (cytosol)
   Genes: MINF_RS03995

5. (R)-S-Lactoylglutathione methylglyoxal-lyase (isomerizing) (rxn01834_c0), EC 4.4.1.5
   (R)-S-Lactoylglutathione ⇌ GSH + 2-Oxopropanal  (cytosol)
   Genes: MINF_RS08135